new_model_v2 (LewisLabUCSD/celegans_reconciliation): cysteine and methionine metabolism
Organism: an organism or community that the file does not name
29 reactions and 30 genes.

1. RXN0_2161_c, EC 6.1.1.11
   L-serine + ATP + tRNA(sec) → Diphosphate + AMP + L-seryl-tRNA(sec)  (cytosol)
   Genes: (W03B1.4) or (W03B1.4)
   Evidence: PMID 11035803
   Note: proteins: C47E12.1

2. L-seryl-tRNASec kinase (RXN_10038_c), EC 2.7.1.-
   ATP + L-seryl-tRNA(sec) → ADP + O-phospho-L-seryl-tRNASec  (cytosol)

3. O-phosphoseryl-tRNASec selenium transferase (RXN_10039_c), EC 2.9.1.-
   Selenophosphate + O-phospho-L-seryl-tRNASec → H2O + Diphosphate + L-Selenocysteinyl-tRNA(Sec)  (cytosol)

4. RXN0_2161_m, EC 6.1.1.11
   L-serine + ATP + tRNA(sec) → Diphosphate + AMP + L-seryl-tRNA(sec)  (mitochondrion)
   Genes: W03B1.4
   Evidence: PMID 12529635
   Note: proteins: W03B1.4

5. 5'-methylthioadenosine phosphorylase (MTAP_c), EC 2.4.2.28
   5-Methylthioadenosine + Phosphate ⇌ 5-Methylthio-5-deoxy-D-ribose 1-phosphate + Adenine  (cytosol)
   Genes: B0228.7
   Note: proteins: B0228.7

6. 5-methylthioribose-1-phosphate isomerase (MTRI_c), EC 5.3.1.23
   5-Methylthio-5-deoxy-D-ribose 1-phosphate → 5-Methylthio-5-deoxy-D-ribulose 1-phosphate  (cytosol)
   Genes: C01G10.9
   Note: proteins: C01G10.9

7. Methylthioribulose 1-phosphate dehydratase (4_2_1_109_RXN_c), EC 4.2.1.109
   5-Methylthio-5-deoxy-D-ribulose 1-phosphate → 2,3-diketo-5-methylthio-1-phosphopentane + H2O  (cytosol)
   Genes: ZC373.5
   Note: proteins: ZC373.5

8. acireductone synthase (3_1_3_77_RXN_c), EC 3.1.3.77
   2,3-diketo-5-methylthio-1-phosphopentane + H2O → 1,2-dihydroxy-5-(methylthio)pent-1-en-3-one + Phosphate + proton  (cytosol)
   Genes: F58H1.3
   Note: proteins: F58H1.3

9. Acireductone dioxygenase (Fe(2+)-requiring) (R147_RXN_c), EC 1.13.11.54
   1,2-dihydroxy-5-(methylthio)pent-1-en-3-one + O2 → Formate + proton + 2-keto-4-methylthiobutyrate  (cytosol)
   Genes: F42F12.4
   Note: proteins: F42F12.4

10. glutamic phenylpyruvic aminotransferase (RXN909_174_c), EC 2.6.1.5
   L-glutamate + 2-keto-4-methylthiobutyrate → 2-Oxoglutarate + L-methionine  (cytosol)
   Genes: F42D1.2
   Evidence: PMID 15338614, 17850180
   Note: proteins: F42D1.2

11. L-Cysteine:2-oxoglutarate aminotransferase (RXN909_114_c), EC 2.6.1.1
   2-Oxoglutarate + L-cysteine ⇌ Mercaptopyruvate + L-glutamate  (cytosol)
   Genes: (T01C8.5) or (T01C8.4) or (C14F11.1) or (C14E2.2)
   Note: proteins: T01C8.5, T01C8.4, MONOMER909-666, C14E2.2

12. 3-mercaptopyruvate sulfurtransferase (RXN909_115_c), EC 2.8.1.2
   Mercaptopyruvate + Hydrogen cyanide → proton + Pyruvate + Thiocyanate  (cytosol)
   Genes: (R186.6) or (H12D21.4) or (F11G11.9) or (D2023.5)
   Note: proteins: R186.6, H12D21.4, F11G11.9, D2023.5

13. Cysteine Desulfhydrase (CYSDS_c), EC 4.4.1.1
   H2O + L-cysteine ⇌ ammonia + proton + Hydrogen sulfide + Pyruvate  (cytosol)
   Genes: (ZK1127.10) or (F22B8.6) or (C12C8.2)
   Evidence: PMID 17676955, 16964508
   Note: proteins: ZK1127.10, F22B8.6, MONOMER909-4250

14. Cysteine synthase (CYSS_c), EC 2.5.1.47
   O-Acetyl-L-serine + Hydrogen sulfide ⇌ proton + L-cysteine + Acetate  (cytosol)
   Genes: (C17G1.7) or (F59A7.9) or (K10H10.2)
   Note: proteins: C17G1.7, F59A7.9, K10H10.2

15. Cysteine dioxygenase (CYSO_c), EC 1.13.11.20
   L-cysteine + O2 → proton + 3-Sulfino-L-alanine  (cytosol)
   Genes: F56F10.3
   Note: proteins: F56F10.3

16. 3-sulfino-alanine transaminase (irreversible) (3SALATAi_c), EC 2.6.1.1
   2-Oxoglutarate + 3-Sulfino-L-alanine → 3-Sulfinopyruvate + L-glutamate  (cytosol)
   Genes: (T01C8.5) or (T01C8.4) or (C14F11.1) or (C14E2.2)
   Note: proteins: T01C8.5, T01C8.4, MONOMER909-666, C14E2.2

17. 3-sulfinopyruvate hydrolase (spotaneous reaction) (3SPYRSP_c), EC 3.13.1
   H2O + 3-Sulfinopyruvate → Sulfite + proton + Pyruvate  (cytosol)
   Note: Spontaneous reaction

18. 5-methyltetrahydropteroyltriglutamate--homocysteine S-methyltransferase (MHPGLUT_c), EC 2.1.1.14
   L-homocysteine + 5-methyltetrahydropteroyltri-L-glutamate ⇌ L-methionine + tetrahydropteroyltri-L-glutamate  (cytosol)

19. Methionine adenosyltransferase (METAT_c), EC 2.5.1.6
   H2O + L-methionine + ATP → Phosphate + Diphosphate + proton + S-Adenosyl-L-methionine  (cytosol)
   Genes: (T13A10.11) or (C06E7.3) or (C06E7.1) or (C49F5.1)
   Note: proteins: MONOMER909-2234, MONOMER909-2258, MONOMER909-2257, C49F5.1

20. RXN_7605_c, EC 2.1.1.-
   S-Adenosyl-L-methionine + 5,6,7,8-Tetrahydrofolate ⇌ proton + S-Adenosyl-L-homocysteine + 5-Methyltetrahydrofolate  (cytosol)

21. Adenosylhomocysteinase (AHC_c), EC 3.3.1.1
   H2O + S-Adenosyl-L-homocysteine ⇌ L-homocysteine + Adenosine  (cytosol)
   Genes: K02F2.2
   Note: proteins: K02F2.2

22. Cystathionine β-synthase (CYSTS_c), EC 4.2.1.22
   L-homocysteine + L-serine ⇌ L-cystathionine + H2O  (cytosol)
   Genes: (ZC373.1) or (F54A3.4)
   Note: proteins: ZC373.1, F54A3.4

23. Cystathionine γ-lyase (CYSTGL_c), EC 4.4.1.1
   L-cystathionine + H2O → ammonia + proton + L-cysteine + 2-Oxobutanoate  (cytosol)
   Genes: (ZK1127.10) or (F22B8.6) or (C12C8.2)
   Evidence: PMID 17676955, 16964508
   Note: proteins: ZK1127.10, F22B8.6, MONOMER909-4250

24. R146_RXN_c, EC 1.13.11.53
   1,2-dihydroxy-5-(methylthio)pent-1-en-3-one + O2 ⇌ carbon monoxide + Formate + proton + 3-S-methylthiopropionate  (cytosol)
   Genes: F42F12.4
   Note: proteins: F42F12.4

25. serine O-acetyltransferase (SERAT_c), EC 2.3.1.30
   L-serine + Acetyl-CoA → O-Acetyl-L-serine + Coenzyme A  (cytosol)

26. 3-sulfinopyruvate hydrolase (spotaneous reaction) (3SPYRSP_m), EC 3.13.1
   H2O + 3-Sulfinopyruvate → Sulfite + H+ + Pyruvate  (mitochondrion)
   Note: Spontaneous reaction

27. glutamic phenylpyruvic aminotransferase (RXN909_174_m), EC 2.6.1.5
   L-glutamate + 2-keto-4-methylthiobutyrate → 2-Oxoglutarate + L-methionine  (mitochondrion)
   Genes: F42D1.2
   Evidence: PMID 15338614, 17850180
   Note: proteins: F42D1.2

28. L-Cysteine:2-oxoglutarate aminotransferase (RXN909_114_m), EC 2.6.1.1
   2-Oxoglutarate + L-cysteine ⇌ Mercaptopyruvate + L-glutamate  (mitochondrion)
   Genes: (C44E4.3) or (C14F11.1)
   Note: proteins: C44E4.3, MONOMER909-666

29. 3-sulfino-alanine transaminase (irreversible) (3SALATAi_m), EC 2.6.1.1
   2-Oxoglutarate + 3-Sulfino-L-alanine → 3-Sulfinopyruvate + L-glutamate  (mitochondrion)
   Genes: (C44E4.3) or (C14F11.1)
   Note: proteins: C44E4.3, MONOMER909-666

Genes: ZC373.1, F54A3.4, F42F12.4, ZC373.5, C17G1.7, F59A7.9, K10H10.2, K02F2.2, R186.6, H12D21.4, F11G11.9, D2023.5, W03B1.4, C01G10.9, B0228.7, ZK1127.10, F22B8.6, C12C8.2, F56F10.3, F58H1.3, F42D1.2, T01C8.5, T01C8.4, C14F11.1, C14E2.2, C44E4.3, T13A10.11, C06E7.3, C06E7.1, C49F5.1